One subsystem of SRR22360833_bin.5 (ParkinsonLab/Chicken_microbiome), a genome-scale metabolic model of an organism or community that the file does not name: 20 reactions and 8 genes.
The model file names no subsystems; reactions are grouped by the subsystem or pathway that their identifiers have in BiGG, VMH, KEGG or MetaCyc, so a group may be only a fragment of its pathway.

1. ATP:acetate phosphotransferase, EC 2.7.2.1
   ATP + Acetate ⇌ Acetylphosphate + ADP  (cytosol)
   Genes: k141_145482_1494_304

2. 2-phospho-D-glycerate hydro-lyase (phosphoenolpyruvate-forming), EC 4.2.1.11
   2-Phospho-D-glycerate ⇌ H2O + Phosphoenolpyruvate  (cytosol)
   Genes: k141_41904_2344_1082

3. D-glucose-6-phosphate aldose-ketose-isomerase, EC 5.3.1.9
   D-glucose-6-phosphate ⇌ D-fructose-6-phosphate  (cytosol)
   Genes: k141_132894_1088_2110

4. D-Fructose 6-phosphate:D-glyceraldehyde-3-phosphate glycolaldehyde transferase, EC 2.2.1.1
   D-fructose-6-phosphate + Glyceraldehyde3-phosphate ⇌ D-Xylulose5-phosphate + D-Erythrose4-phosphate  (cytosol)
   Genes: k141_51391_1217_3163

5. D-Xylulose 5-phosphate D-glyceraldehyde-3-phosphate-lyase (adding phosphate; acetyl-phosphate-forming), EC 4.1.2.9
   Phosphate + D-Xylulose5-phosphate → Acetylphosphate + H2O + Glyceraldehyde3-phosphate  (cytosol)
   Genes: k141_62981_4807_2480

6. D-Glyceraldehyde-3-phosphate:NAD+ oxidoreductase(phosphorylating), EC 1.2.1.12
   Phosphate + Glyceraldehyde3-phosphate + NAD ⇌ H+ + NADH + 1,3-Bisphospho-D-glycerate  (cytosol)
   Genes: k141_25087_1959_2963

7. ATP:3-phospho-D-glycerate 1-phosphotransferase, EC 2.7.2.3
   ATP + 3-Phosphoglycerate ⇌ ADP + 1,3-Bisphospho-D-glycerate  (cytosol)
   Genes: k141_8809_3794_2625

8. Sedoheptulose-7-phosphate:D-glyceraldehyde-3-phosphate glycolaldehyde transferase, EC 2.2.1.1
   Glyceraldehyde3-phosphate + Sedoheptulose7-phosphate ⇌ D-Xylulose5-phosphate + ribose-5-phosphate  (cytosol)
   Genes: k141_51391_1217_3163

9. sedoheptulose-7-phosphate:D-glyceraldehyde-3-phosphate glycolaldehydetransferase, EC 2.2.1.1
   ribose-5-phosphate + Aminofructose 6-phosphate ⇌ Sedoheptulose7-phosphate + Iminoerythrose 4-phosphate  (cytosol)
   Genes: k141_51391_1217_3163

10. D-Sedoheptulose-7-phosphate:thiamin diphosphate glycolaldehydetransferase, EC 2.2.1.1
   Sedoheptulose7-phosphate + TPP ⇌ ribose-5-phosphate + 2-(1,2-Dihydroxyethyl)-TPP  (cytosol)
   Genes: k141_51391_1217_3163

11. D-xylulose-5-phosphate:thiamin diphosphate glycolaldehydetransferase, EC 2.2.1.1
   D-Xylulose5-phosphate + TPP ⇌ Glyceraldehyde3-phosphate + 2-(1,2-Dihydroxyethyl)-TPP  (cytosol)
   Genes: k141_51391_1217_3163

12. Sedoheptulose-7-phosphate:D-glyceraldehyde-3-phosphate glycolaldehyde transferase, EC 2.2.1.1
   Glyceraldehyde3-phosphate + Sedoheptulose7-phosphate ⇌ D-Xylulose5-phosphate + alpha-D-Ribose 5-phosphate  (cytosol)
   Genes: k141_51391_1217_3163

13. beta-D-Fructose 6-phosphate:D-glyceraldehyde-3-phosphate glycolaldehyde transferase, EC 2.2.1.1
   Glyceraldehyde3-phosphate + 6-O-phosphonato-beta-D-fructofuranose ⇌ D-Xylulose5-phosphate + D-Erythrose4-phosphate  (cytosol)
   Genes: k141_51391_1217_3163

14. sedoheptulose-7-phosphate:D-glyceraldehyde-3-phosphate glycolaldehydetransferase, EC 2.2.1.1
   Aminofructose 6-phosphate + alpha-D-Ribose 5-phosphate ⇌ Sedoheptulose7-phosphate + Iminoerythrose 4-phosphate  (cytosol)
   Genes: k141_51391_1217_3163

15. D-Sedoheptulose-7-phosphate:thiamin diphosphate glycolaldehydetransferase, EC 2.2.1.1
   Sedoheptulose7-phosphate + TPP ⇌ 2-(1,2-Dihydroxyethyl)-TPP + alpha-D-Ribose 5-phosphate  (cytosol)
   Genes: k141_51391_1217_3163

16. beta-D-Glucose 6-phosphate ketol-isomerase, EC 5.3.1.9
   beta-D-Glucose 6-phosphate ⇌ D-fructose-6-phosphate  (cytosol)
   Genes: k141_132894_1088_2110

17. 2-Phospho-D-glycerate 2,3-phosphomutase, EC 5.4.2.12
   2-Phospho-D-glycerate ⇌ 3-Phosphoglycerate  (cytosol)
   Genes: k141_27362_11738_10257

18. alpha-D-Glucose 6-phosphate ketol-isomerase, EC 5.3.1.9
   D-glucose-6-phosphate ⇌ beta-D-Glucose 6-phosphate  (cytosol)
   Genes: k141_132894_1088_2110

19. 3-Phospho-D-erythronate hydro-lyase, EC 4.2.1.11
   3-Phospho-D-erythronate ⇌ H2O + Phosphoenol-4-deoxy-3-tetrulosonate  (cytosol)
   Genes: k141_41904_2344_1082

20. alpha-D-Glucose 6-phosphate ketol-isomerase, EC 5.3.1.9
   6-O-phosphonato-alpha-D-glucopyranose ⇌ 6-O-phosphonato-beta-D-fructofuranose  (cytosol)
   Genes: k141_132894_1088_2110

Genes: k141_145482_1494_304, k141_41904_2344_1082, k141_132894_1088_2110, k141_25087_1959_2963, k141_51391_1217_3163, k141_8809_3794_2625, k141_27362_11738_10257, k141_62981_4807_2480

Subsystem: Bifidobacterium shunt